SRR9220105.asm1 (Gibbons-Lab/2021_microbiome_course_data): Energy Metabolism
Organism: an organism or community that the file does not name
7 reactions and 15 genes.
The model file names no subsystems; reactions are grouped by the subsystem or pathway that their identifiers have in BiGG, VMH, KEGG or MetaCyc, so a group may be only a fragment of its pathway.

1. Cytochrome-c oxidase (2 protons translocated) periplasm (CYOO2pp), EC 1.9.3.1
   2 Ferrocytochrome C [cytosol] + 4 H+ [cytosol] + 0.5 O2 [cytosol] -> 2 Ferricytochrome c [cytosol] + H2O [cytosol] + 2 H+ [periplasm]
   Genes: k141_77_66 and k141_77_67

2. Cytochrome b Cytochrome c electron transfer (CYTBCYTC)
   Ferricytochrome c + Ferrocytochrome c C42H53FeN8O6S2 <-> Ferricytochrome b + Ferrocytochrome C  (cytosol)
   Genes: k141_4_2

3. Cytochrome b Menaquinone oxidoreductase (CYTBMQOR2pp)
   2 Ferricytochrome b [cytosol] + Menaquinol 8 [cytosol] -> 2 Ferrocytochrome c C42H53FeN8O6S2 [cytosol] + 2 H+ [periplasm] + Menaquinone 8 [cytosol]
   Genes: k141_301_38

4. Menaquinone:FAD oxidoreductase (FADMQOR)
   FADH2 + Menaquinone 8 -> FAD + Menaquinol 8  (cytosol)
   Genes: k141_250_146 or k141_301_10 or k141_301_9

5. Menaquinone cytochrome oxidoreductase (periplasmic) 3 proton translocated / 2e- (CYTMQOR3pp)
   2 Ferricytochrome c [cytosol] + H+ [cytosol] + Menaquinol 8 [cytosol] -> 2 Ferrocytochrome C [cytosol] + 3 H+ [periplasm] + Menaquinone 8 [cytosol]
   Genes: k141_459_44

6. Formate Dehydrogenase (menaquinone-8) (periplasm) 2 protons (FDH5r2pp), EC 1.2.2.1
   Formate [periplasm] + 3 H+ [cytosol] + Menaquinone 8 [cytosol] -> CO2 [periplasm] + 2 H+ [periplasm] + Menaquinol 8 [cytosol]
   Genes: k141_82_19 and k141_82_20

7. Hydrogenase (menaquinone8: 2 protons) (HYD2)
   Hydrogen [cytosol] + 2 H+ [cytosol] + Menaquinone 8 [cytosol] -> 2 H+ [extracellular space] + Menaquinol 8 [cytosol]
   Genes: k141_398_115 and k141_398_95 and k141_398_96 and k141_401_331 and k141_420_115